Pathway: Pyrimidine metabolism - Flavobacterium sp. WV_118_3
KEGG pathway flr00240
Organism: Flavobacterium sp. WV_118_3 (Prokaryotes > Bacteria > Bacteroidota > Flavobacterium)
The steps and any description are KEGG's general ones. This genome's genes are matched to them by orthology.
Only part of this genome's gene assignments is listed here.
Class: Metabolism > Nucleotide metabolism

## Reactions
L-Glutamine => Carbamoyl phosphate. 2 ATP + L-Glutamine + HCO3- + H2O <=> 2 ADP + Orthophosphate + L-Glutamate + Carbamoyl phosphate (R00575, EC 6.3.5.5). Catalysed by carbamoyl-phosphate synthase large subunit: carB (ABFU83_10985); carbamoyl-phosphate synthase small subunit: carA (ABFU83_01150).
Orotate + 5-Phospho-alpha-D-ribose 1-diphosphate <=> Orotidine 5'-phosphate. Orotidine 5'-phosphate + Diphosphate <=> Orotate + 5-Phospho-alpha-D-ribose 1-diphosphate (R01870, EC 2.4.2.10). Catalysed by orotate phosphoribosyltransferase: pyrE (ABFU83_04220).
Orotidine 5'-phosphate => UMP. Orotidine 5'-phosphate <=> UMP + CO2 (R00965, EC 4.1.1.23). Catalysed by orotidine-5'-phosphate decarboxylase: pyrF (ABFU83_03045).
dUTP => dUMP. dUTP + H2O <=> dUMP + Diphosphate (R02100, EC 3.6.1.23). Catalysed by dUTP diphosphatase: dut (ABFU83_14960).
UMP <=> UDP. ATP + UMP <=> ADP + UDP (R00158, EC 2.7.4.22). Catalysed by uridylate kinase: pyrH (ABFU83_13480).
Uracil => UMP. UMP + Diphosphate <=> Uracil + 5-Phospho-alpha-D-ribose 1-diphosphate (R00966, EC 2.4.2.9). Catalysed by uracil phosphoribosyltransferase: upp (ABFU83_15085); pyrimidine operon attenuation protein / uracil phosphoribosyltransferase: ABFU83_02805, pyrR (ABFU83_05935).
UMP => Uridine. UMP + H2O <=> Uridine + Orthophosphate (R00963, EC 3.1.3.5). Catalysed by 5'/3'-nucleotidase: surE (ABFU83_12785).
Uridine => UMP. ATP + Uridine <=> ADP + UMP (R00964, EC 2.7.1.48). Catalysed by uridine kinase: udk (ABFU83_01995).
Uridine => UMP. UTP + Uridine <=> UDP + UMP (R00967). Catalysed by uridine kinase: udk.
Uridine => UMP. GTP + Uridine <=> GDP + UMP (R00968, EC 2.7.1.48). Catalysed by uridine kinase: udk.
Uridine => UMP. ITP + Uridine <=> IDP + UMP (R00970). Catalysed by uridine kinase: udk.
Uridine => UMP. dGTP + Uridine <=> dGDP + UMP (R01880). Catalysed by uridine kinase: udk.
Uridine => UMP. dTTP + Uridine <=> dTDP + UMP (R02097). Catalysed by uridine kinase: udk.
Uridine => UMP. dCTP + Uridine <=> dCDP + UMP (R02327). Catalysed by uridine kinase: udk.
Uridine => UMP. dUTP + Uridine <=> dUDP + UMP (R02332). Catalysed by uridine kinase: udk.
dUMP => Deoxyuridine. dUMP + H2O <=> Deoxyuridine + Orthophosphate (R02102, EC 3.1.3.5). Catalysed by 5'/3'-nucleotidase: surE.
dTMP => Thymidine. dTMP + H2O <=> Thymidine + Orthophosphate (R01569, EC 3.1.3.5). Catalysed by 5'/3'-nucleotidase: surE.
Cytidine => CMP. ATP + Cytidine <=> ADP + CMP (R00513, EC 2.7.1.48). Catalysed by uridine kinase: udk.
CMP => Cytidine. CMP + H2O <=> Cytidine + Orthophosphate (R00511, EC 3.1.3.5). Catalysed by 5'/3'-nucleotidase: surE.
Cytidine => CMP. UTP + Cytidine <=> UDP + CMP (R00516). Catalysed by uridine kinase: udk.
CMP <=> CDP. ATP + CMP <=> ADP + CDP (R00512, EC 2.7.4.25). Catalysed by CMP/dCMP kinase: cmk (ABFU83_07520).
dCMP => Deoxycytidine. dCMP + H2O <=> Deoxycytidine + Orthophosphate (R01664, EC 3.1.3.5). Catalysed by 5'/3'-nucleotidase: surE.
Deoxycytidine => dCMP. ATP + Deoxycytidine <=> ADP + dCMP (R01666, EC 2.7.1.74). Catalysed by deoxyadenosine/deoxycytidine kinase: ABFU83_00140.
dCMP <=> dCDP. ATP + dCMP <=> ADP + dCDP (R01665, EC 2.7.4.25). Catalysed by CMP/dCMP kinase: cmk.
Deoxycytidine => Deoxyuridine. Deoxycytidine + H2O <=> Deoxyuridine + Ammonia (R02485, EC 3.5.4.5). Catalysed by cytidine deaminase: cdd (ABFU83_00740).
Cytidine => CMP. GTP + Cytidine <=> GDP + CMP (R00517, EC 2.7.1.48). Catalysed by uridine kinase: udk.
Cytidine => CMP. dATP + Cytidine <=> dADP + CMP (R01548). Catalysed by uridine kinase: udk.
Cytidine => Uridine. Cytidine + H2O <=> Uridine + Ammonia (R01878, EC 3.5.4.5). Catalysed by cytidine deaminase: cdd.
Cytidine => CMP. dGTP + Cytidine <=> dGDP + CMP (R02091). Catalysed by uridine kinase: udk.
Cytidine => CMP. dCTP + Cytidine <=> dCDP + CMP (R02371). Catalysed by uridine kinase: udk.
Cytidine => CMP. dUTP + Cytidine <=> dUDP + CMP (R02372). Catalysed by uridine kinase: udk.
3'-UMP => Uridine. 3'-UMP + H2O <=> Uridine + Orthophosphate (R01877, EC 3.1.3.6). Catalysed by 5'/3'-nucleotidase: surE.
3'-CMP => Cytidine. 3'-CMP + H2O <=> Cytidine + Orthophosphate (R02370, EC 3.1.3.6). Catalysed by 5'/3'-nucleotidase: surE.
